Histidine metabolism in an organism or community that the file does not name
Subsystem of E. coli iJR904 (bioasp/meneco-pp), a genome-scale metabolic model of an organism or community that the file does not name. It holds 10 reactions.
The model file names no subsystems; reactions are grouped by the subsystem or pathway that their identifiers have in BiGG, VMH, KEGG or MetaCyc, so a group may be only a fragment of its pathway.

- ATP C10H12N5O13P3 + Alpha-D-Ribose 5-phosphate ⇌ H+ + AMP C10H12N5O7P + 5-Phospho-alpha-D-ribose 1-diphosphate in the cytosol. Phosphoribosylpyrophosphate synthetase (EC 2.7.6.1), no gene assigned.
- ATP C10H12N5O13P3 + 5-Phospho-alpha-D-ribose 1-diphosphate → 1-(5-Phosphoribosyl)-ATP + Diphosphate in the cytosol. ATP phosphoribosyltransferase (EC 2.4.2.17), no gene assigned.
- H2O + 1-(5-Phosphoribosyl)-ATP → 1-(5-Phosphoribosyl)-AMP + H+ + Diphosphate in the cytosol. Phosphoribosyl-ATP pyrophosphatase (EC 3.6.1.31), no gene assigned.
- H2O + 1-(5-Phosphoribosyl)-AMP → 1-(5-Phosphoribosyl)-5-[(5-phosphoribosylamino)methylideneamino]imidazole-4-carboxamide in the cytosol. Phosphoribosyl-AMP cyclohydrolase (EC 3.5.4.19), no gene assigned.
- 1-(5-Phosphoribosyl)-5-[(5-phosphoribosylamino)methylideneamino]imidazole-4-carboxamide ⇌ 5-[(5-phospho-1-deoxyribulos-1-ylamino)methylideneamino]-1-(5-phosphoribosyl)imidazole-4-carboxamide in the cytosol. 1-(5-phosphoribosyl)-5-[(5-phosphoribosylamino)methylideneamino)imidazole-4-carboxamide isomerase (EC 5.3.1.16), no gene assigned.
- gln-L + 5-[(5-phospho-1-deoxyribulos-1-ylamino)methylideneamino]-1-(5-phosphoribosyl)imidazole-4-carboxamide → H+ + glu-L + D-erythro-1-(Imidazol-4-yl)glycerol 3-phosphate + 5-Amino-1-(5-Phospho-D-ribosyl)imidazole-4-carboxamide in the cytosol. Imidazole-glycerol-3-phosphate synthase (EC 2.4.2.-, 4.1.3.-, 4.3.2.), no gene assigned.
- D-erythro-1-(Imidazol-4-yl)glycerol 3-phosphate → 3-(Imidazol-4-yl)-2-oxopropyl phosphate + H2O in the cytosol. Imidazoleglycerol-phosphate dehydratase (EC 4.2.1.19), no gene assigned.
- glu-L + 3-(Imidazol-4-yl)-2-oxopropyl phosphate → 2-Oxoglutarate + L-Histidinol phosphate in the cytosol. Histidinol-phosphate transaminase (EC 2.6.1.9), no gene assigned.
- H2O + L-Histidinol phosphate → Phosphate + L-Histidinol in the cytosol. Histidinol-phosphatase (EC 3.1.3.15), no gene assigned.
- H2O + L-Histidinol + 2 NAD+ → 3 H+ + his-L + 2 NADH in the cytosol. Histidinol dehydrogenase (EC 1.1.1.23), no gene assigned.